Glycerophospholipid metabolism in an organism or community that the file does not name
Subsystem of LLm1 (Chrats-Melkonian/mi_cheese), a genome-scale metabolic model of an organism or community that the file does not name. It holds 106 reactions and 10 genes.
The model file names no subsystems; reactions are grouped by the subsystem or pathway that their identifiers have in BiGG, VMH, KEGG or MetaCyc, so a group may be only a fragment of its pathway.

- 2-Acyl-sn-glycero-3-phosphoglycerol (n-C16:0) + ATP + Hexadecanoate (n-C16:0) => AMP + Phosphatidylglycerol (dihexadecanoyl, n-C16:0) + Diphosphate in the cytosol. 2-acyl-glycerophospho-glycerol acyltransferase (n-C16:0), no gene assigned.
- Dodecanoyl-ACP (n-C12:0ACP) + H+ + Phosphate => Acyl carrier protein + Dodecanoly-phosphate (n-C12:0) in the cytosol. Acyl-(acyl carrier protein):phosphate acyltransferase (C12:0), encoded by CHCC10675_ID_32_65.
- Dodecanoly-phosphate (n-C12:0) + Glycerol 3-phosphate => 1-dodecanoyl-sn-glycerol 3-phosphate + H+ + Phosphate in the cytosol. Acyl-phosphate:glycerol-3-phosphate acyltransferase (C12:0), encoded by CHCC10675_ID_2_57.
- 1-dodecanoyl-sn-glycerol 3-phosphate + Dodecanoyl-ACP (n-C12:0ACP) => Acyl carrier protein + 1,2-didodecanoyl-sn-glycerol 3-phosphate in the cytosol. 1-tetradecanoyl-sn-glycerol 3-phosphate O-acyltransferase (n-C12:0) (EC 2.3.1.51), no gene assigned.
- CTP + H+ + 1,2-didodecanoyl-sn-glycerol 3-phosphate => CDP-1,2-didodecanoylglycerol + Diphosphate in the cytosol. CDP-diacylglycerol synthetase (n-C12:0) (EC 2.7.7.41), encoded by CHCC10675_ID_18_88.
- CDP-1,2-didodecanoylglycerol + Glycerol 3-phosphate => CMP + H+ + Phosphatidylglycerophosphate (didodecanoyl, n-C12:0) in the cytosol. Phosphatidylglycerol synthase (n-C12:0) (EC 2.7.8.5), no gene assigned.
- H2O + Phosphatidylglycerophosphate (didodecanoyl, n-C12:0) => Phosphatidylglycerol (didodecanoyl, n-C12:0) + Phosphate in the cytosol. Phosphatidylglycerol phosphate phosphatase (n-C14:0) (EC 3.1.3.27), no gene assigned.
- H+ + Myristoyl-ACP (n-C14:0ACP) + Phosphate => Acyl carrier protein + Tetradecanoyl-phosphate (n-C14:0) in the cytosol. Acyl-(acyl carrier protein):phosphate acyltransferase (C14:0), encoded by CHCC10675_ID_32_65.
- Glycerol 3-phosphate + Tetradecanoyl-phosphate (n-C14:0) => 1-tetradecanoyl-sn-glycerol 3-phosphate + H+ + Phosphate in the cytosol. Acyl-phosphate:glycerol-3-phosphate acyltransferase (C14:0), encoded by CHCC10675_ID_2_57.
- 1-tetradecanoyl-sn-glycerol 3-phosphate + Myristoyl-ACP (n-C14:0ACP) => Acyl carrier protein + 1,2-ditetradecanoyl-sn-glycerol 3-phosphate in the cytosol. 1-tetradecanoyl-sn-glycerol 3-phosphate O-acyltransferase (n-C14:0) (EC 2.3.1.51), no gene assigned.
- CTP + H+ + 1,2-ditetradecanoyl-sn-glycerol 3-phosphate => CDP-1,2-ditetradecanoylglycerol + Diphosphate in the cytosol. CDP-diacylglycerol synthetase (n-C14:0) (EC 2.7.7.41), encoded by CHCC10675_ID_18_88.
- CDP-1,2-ditetradecanoylglycerol + Glycerol 3-phosphate => CMP + H+ + Phosphatidylglycerophosphate (ditetradecanoyl, n-C14:0) in the cytosol. Phosphatidylglycerol synthase (n-C14:0), no gene assigned.
- H2O + Phosphatidylglycerophosphate (ditetradecanoyl, n-C14:0) => Phosphatidylglycerol (ditetradecanoyl, n-C14:0) + Phosphate in the cytosol. Phosphatidylglycerol phosphate phosphatase (n-C14:0), no gene assigned.
- H+ + Phosphate + Cis-tetradec-7-enoyl-[acyl-carrier protein] (n-C14:1) => Acyl carrier protein + Tetradecanoyl-phosphate (n-C14:1) in the cytosol. Acyl-(acyl carrier protein):phosphate acyltransferase (C14:1), encoded by CHCC10675_ID_32_65.
- Glycerol 3-phosphate + Tetradecanoyl-phosphate (n-C14:1) => 1-tetradec-7-enoyl-sn-glycerol 3-phosphate + H+ + Phosphate in the cytosol. Acyl-phosphate:glycerol-3-phosphate acyltransferase (C14:1), encoded by CHCC10675_ID_2_57.
- 1-tetradec-7-enoyl-sn-glycerol 3-phosphate + Cis-tetradec-7-enoyl-[acyl-carrier protein] (n-C14:1) => Acyl carrier protein + 1,2-ditetradec-7-enoyl-sn-glycerol 3-phosphate in the cytosol. 1-tetradec-7-enoyl-sn-glycerol 3-phosphate O-acyltransferase (n-C14:1) (EC 2.3.1.51), no gene assigned.
- CTP + H+ + 1,2-ditetradec-7-enoyl-sn-glycerol 3-phosphate => CDP-1,2-ditetradec-7-enoylglycerol + Diphosphate in the cytosol. CDP-diacylglycerol synthetase (n-C14:1) (EC 2.7.7.41), no gene assigned.
- CDP-1,2-ditetradec-7-enoylglycerol + Glycerol 3-phosphate => CMP + H+ + Phosphatidylglycerophosphate (ditetradec-7-enoyl, n-C14:1) in the cytosol. Phosphatidylglycerol synthase (n-C14:1), no gene assigned.
- H+ + Palmitoyl-ACP (n-C16:0ACP) + Phosphate => Acyl carrier protein + Hexadecanoyl-phosphate (n-C16:0) in the cytosol. Acyl-(acyl carrier protein):phosphate acyltransferase (C16:0), encoded by CHCC10675_ID_32_65.
- Glycerol 3-phosphate + Hexadecanoyl-phosphate (n-C16:0) => 1-hexadecanoyl-sn-glycerol 3-phosphate + H+ + Phosphate in the cytosol. Acyl-phosphate:glycerol-3-phosphate acyltransferase (C16:0), encoded by CHCC10675_ID_2_57.
- 1-hexadecanoyl-sn-glycerol 3-phosphate + Palmitoyl-ACP (n-C16:0ACP) => Acyl carrier protein + 1,2-dihexadecanoyl-sn-glycerol 3-phosphate in the cytosol. 1-hexadecanoyl-sn-glycerol 3-phosphate O-acyltransferase (n-C16:0) (EC 2.3.1.51), no gene assigned.
- CTP + H+ + 1,2-dihexadecanoyl-sn-glycerol 3-phosphate => CDP-1,2-dihexadecanoylglycerol + Diphosphate in the cytosol. CDP-diacylglycerol synthetase (n-C16:0) (EC 2.7.7.41), encoded by CHCC10675_ID_18_88.
- CDP-1,2-dihexadecanoylglycerol + Glycerol 3-phosphate => CMP + H+ + Phosphatidylglycerophosphate (dihexadecanoyl, n-C16:0) in the cytosol. Phosphatidylglycerol synthase (n-C16:0) (EC 2.7.8.5), no gene assigned.
- CDP-1,2-dihexadecanoylglycerol + L-Serine => CMP + H+ + Phosphatidylserine (dihexadecanoyl, n-C16:0) in the cytosol. Phosphatidylserine syntase (n-C16:0) (EC 2.7.8.8), no gene assigned.
- H+ + Phosphatidylserine (dihexadecanoyl, n-C16:0) => CO2 + Phosphatidylethanolamine (dihexadecanoyl, n-C16:0) in the cytosol. Phosphatidylserine decarboxylase (n-C16:0) (EC 4.1.1.65), no gene assigned.
- H+ + Cis-hexadec-9-enoyl-[acyl-carrier protein] (n-C16:1) + Phosphate => Acyl carrier protein + Hexadecanoyl-phosphate (n-C16:1) in the cytosol. Acyl-(acyl carrier protein):phosphate acyltransferase (C16:1), encoded by CHCC10675_ID_32_65.
- Glycerol 3-phosphate + Hexadecanoyl-phosphate (n-C16:1) => 1-hexadec-9-enoyl-sn-glycerol 3-phosphate + H+ + Phosphate in the cytosol. Acyl-phosphate:glycerol-3-phosphate acyltransferase (C16:1), encoded by CHCC10675_ID_2_57.
- 1-hexadec-9-enoyl-sn-glycerol 3-phosphate + Cis-hexadec-9-enoyl-[acyl-carrier protein] (n-C16:1) => Acyl carrier protein + 1,2-dihexadec-9-enoyl-sn-glycerol 3-phosphate in the cytosol. 1-hexadec-7-enoyl-sn-glycerol 3-phosphate O-acyltransferase (n-C16:1) (EC 2.3.1.51), no gene assigned.
- CTP + H+ + 1,2-dihexadec-9-enoyl-sn-glycerol 3-phosphate => CDP-1,2-dihexadec-9-enoylglycerol + Diphosphate in the cytosol. CDP-diacylglycerol synthetase (n-C16:1) (EC 2.7.7.41), encoded by CHCC10675_ID_18_88.
- CDP-1,2-dihexadec-9-enoylglycerol + Glycerol 3-phosphate => CMP + H+ + Phosphatidylglycerophosphate (dihexadec-9-enoyl, n-C16:1) in the cytosol. Phosphatidylglycerol synthase (n-C16:1) (EC 2.7.8.5), no gene assigned.
- CDP-1,2-dihexadec-9-enoylglycerol + L-Serine => CMP + H+ + Phosphatidylserine (dihexadec-9-enoyl, n-C16:1) in the cytosol. Phosphatidylserine syntase (n-C16:1) (EC 2.7.8.8), no gene assigned.
- H+ + Phosphatidylserine (dihexadec-9-enoyl, n-C16:1) => CO2 + Phosphatidylethanolamine (dihexadec-9enoyl, n-C16:1) in the cytosol. Phosphatidylserine decarboxylase (n-C16:1) (EC 4.1.1.65), no gene assigned.
- H+ + Octadecanoyl-ACP (n-C18:0ACP) + Phosphate => Acyl carrier protein + Octadecanoyl-phosphate (n-C18:0) in the cytosol. Acyl-(acyl carrier protein):phosphate acyltransferase (C18:0), encoded by CHCC10675_ID_32_65.
- Glycerol 3-phosphate + Octadecanoyl-phosphate (n-C18:0) => 1-octadecanoyl-sn-glycerol 3-phosphate + H+ + Phosphate in the cytosol. Acyl-phosphate:glycerol-3-phosphate acyltransferase (C18:0), encoded by CHCC10675_ID_2_57.
- 1-octadecanoyl-sn-glycerol 3-phosphate + Octadecanoyl-ACP (n-C18:0ACP) => Acyl carrier protein + 1,2-dioctadecanoyl-sn-glycerol 3-phosphate in the cytosol. 1-octadecanoyl-sn-glycerol 3-phosphate O-acyltransferase (n-C18:0) (EC 2.3.1.51), no gene assigned.
- CTP + H+ + 1,2-dioctadecanoyl-sn-glycerol 3-phosphate => CDP-1,2-dioctadecanoylglycerol + Diphosphate in the cytosol. CDP-diacylglycerol synthetase (n-C18:0) (EC 2.7.7.41), encoded by CHCC10675_ID_18_88.
- CDP-1,2-dioctadecanoylglycerol + Glycerol 3-phosphate => CMP + H+ + Phosphatidylglycerophosphate (dioctadecanoyl, n-C18:0) in the cytosol. Phosphatidylglycerol synthase (n-C18:0) (EC 2.7.8.5), no gene assigned.
- H2O + Phosphatidylglycerophosphate (dioctadecanoyl, n-C18:0) => Phosphatidylglycerol (dioctadecanoyl, n-C18:0) + Phosphate in the cytosol. Phosphatidylglycerol phosphate phosphatase (n-C18:0) (EC 3.1.3.27), no gene assigned.
- H+ + Cis-octadec-11-enoyl-[acyl-carrier protein] (n-C18:1) + Phosphate => Acyl carrier protein + Octadecanoyl-phosphate (n-C18:1) in the cytosol. Acyl-(acyl carrier protein):phosphate acyltransferase (C18:1), encoded by CHCC10675_ID_32_65.
- Glycerol 3-phosphate + Octadecanoyl-phosphate (n-C18:1) => 1-octadec-11-enoyl-sn-glycerol 3-phosphate + H+ + Phosphate in the cytosol. Acyl-phosphate:glycerol-3-phosphate acyltransferase (C18:1), encoded by CHCC10675_ID_2_57.
- 1-octadec-11-enoyl-sn-glycerol 3-phosphate + Cis-octadec-11-enoyl-[acyl-carrier protein] (n-C18:1) => Acyl carrier protein + 1,2-dioctadec-11-enoyl-sn-glycerol 3-phosphate in the cytosol. 1-octadec-7-enoyl-sn-glycerol 3-phosphate O-acyltransferase (n-C18:1) (EC 2.3.1.51), no gene assigned.
- CTP + H+ + 1,2-dioctadec-11-enoyl-sn-glycerol 3-phosphate => CDP-1,2-dioctadec-11-enoylglycerol + Diphosphate in the cytosol. CDP-diacylglycerol synthetase (n-C18:1) (EC 2.7.7.41), encoded by CHCC10675_ID_18_88.
- CDP-1,2-dioctadec-11-enoylglycerol + Glycerol 3-phosphate => CMP + H+ + Phosphatidylglycerophosphate (dioctadec-11-enoyl, n-C18:1) in the cytosol. Phosphatidylglycerol synthase (n-C18:1) (EC 2.7.8.5), no gene assigned.
- H2O + Phosphatidylglycerophosphate (dioctadec-11-enoyl, n-C18:1) => Phosphatidylglycerol (dioctadec-11-enoyl, n-C18:1) + Phosphate in the cytosol. Phosphatidylglycerol phosphate phosphatase (n-C18:1) (EC 3.1.3.27), no gene assigned.
- 1,2-Diacyl-sn-glycerol (didodecanoyl, n-C12:0) + ATP => ADP + H+ + 1,2-didodecanoyl-sn-glycerol 3-phosphate in the cytosol. Diacylglycerol kinase (n-C12:0), encoded by CHCC10675_ID_10_49 or CHCC10675_ID_7_74.
- 1,2-Diacyl-sn-glycerol (ditetradecanoyl, n-C14:0) + ATP => ADP + H+ + 1,2-ditetradecanoyl-sn-glycerol 3-phosphate in the cytosol. Diacylglycerol kinase (n-C14:0), encoded by CHCC10675_ID_10_49 or CHCC10675_ID_7_74.
- 1,2-Diacyl-sn-glycerol (ditetradec-7-enoyl, n-C14:1) + ATP => ADP + H+ + 1,2-ditetradec-7-enoyl-sn-glycerol 3-phosphate in the cytosol. Diacylglycerol kinase (n-C14:1), encoded by CHCC10675_ID_10_49.
- 1,2-Diacyl-sn-glycerol (dihexadecanoyl, n-C16:0) + ATP => ADP + H+ + 1,2-dihexadecanoyl-sn-glycerol 3-phosphate in the cytosol. Diacylglycerol kinase (n-C16:0) (EC 2.7.1.107), encoded by CHCC10675_ID_10_49 or CHCC10675_ID_7_74.
- 1,2-Diacyl-sn-glycerol (dihexadec-9-enoyl, n-C16:1) + ATP => ADP + H+ + 1,2-dihexadec-9-enoyl-sn-glycerol 3-phosphate in the cytosol. Diacylglycerol kinase (n-C16:1), encoded by CHCC10675_ID_10_49 or CHCC10675_ID_7_74.
- 1,2-Diacyl-sn-glycerol (dioctadecanoyl, n-C18:0) + ATP => ADP + H+ + 1,2-dioctadecanoyl-sn-glycerol 3-phosphate in the cytosol. Diacylglycerol kinase (n-C18:0), encoded by CHCC10675_ID_10_49 or CHCC10675_ID_7_74.
- 1,2-Diacyl-sn-glycerol (dioctadec-11-enoyl, n-C18:1) + ATP => ADP + H+ + 1,2-dioctadec-11-enoyl-sn-glycerol 3-phosphate in the cytosol. Diacylglycerol kinase (n-C18:1), encoded by CHCC10675_ID_10_49 or CHCC10675_ID_7_74.
- 2-Acyl-sn-glycero-3-phosphoethanolamine (n-C16:1) + H2O => Sn-Glycero-3-phosphoethanolamine + H+ + Hexadecenoate (n-C16:1) in the cytosol. Lysophospholipase L2 (2-acylglycerophosphoethanolamine, n-C16:1), no gene assigned.
- Sn-Glycero-3-phosphoethanolamine + H2O => Ethanolamine + Glycerol 3-phosphate + H+ in the cytosol. Glycerophosphodiester phosphodiesterase (Glycerophosphoethanolamine) (EC 3.1.4.46), encoded by CHCC10675_ID_22_78 or CHCC10675_ID_32_194 or CHCC10675_ID_32_60.
- Dodecanoyl-ACP (n-C12:0ACP) + Glycerol 3-phosphate => 1-dodecanoyl-sn-glycerol 3-phosphate + Acyl carrier protein in the cytosol. Glycerol-3-phosphate acyltransferase (C12:0) (EC 2.3.1.15), encoded by CHCC10675_ID_32_65.
- Glycerol 3-phosphate + Myristoyl-ACP (n-C14:0ACP) => 1-tetradecanoyl-sn-glycerol 3-phosphate + Acyl carrier protein in the cytosol. Glycerol-3-phosphate acyltransferase (C14:0) (EC 2.3.1.15), encoded by CHCC10675_ID_32_65.
- Glycerol 3-phosphate + Palmitoyl-ACP (n-C16:0ACP) => 1-hexadecanoyl-sn-glycerol 3-phosphate + Acyl carrier protein in the cytosol. Glycerol-3-phosphate acyltransferase (C16:0) (EC 2.3.1.15), encoded by CHCC10675_ID_2_57 or CHCC10675_ID_32_65.
- Glycerol 3-phosphate + Cis-hexadec-9-enoyl-[acyl-carrier protein] (n-C16:1) => 1-hexadec-9-enoyl-sn-glycerol 3-phosphate + Acyl carrier protein in the cytosol. Glycerol-3-phosphate acyltransferase (C16:1) (EC 2.3.1.15), encoded by CHCC10675_ID_2_57 or CHCC10675_ID_32_65.
- Glycerol 3-phosphate + Octadecanoyl-ACP (n-C18:0ACP) => 1-octadecanoyl-sn-glycerol 3-phosphate + Acyl carrier protein in the cytosol. Glycerol-3-phosphate acyltransferase (C18:0) (EC 2.3.1.15), encoded by CHCC10675_ID_2_57 or CHCC10675_ID_32_65.
- Glycerol 3-phosphate + Cis-octadec-11-enoyl-[acyl-carrier protein] (n-C18:1) => 1-octadec-11-enoyl-sn-glycerol 3-phosphate + Acyl carrier protein in the cytosol. Glycerol-3-phosphate acyltransferase (C18:1) (EC 2.3.1.15), encoded by CHCC10675_ID_2_57 or CHCC10675_ID_32_65.
- Glycerol 3-phosphate + NAD+ <=> Dihydroxyacetone phosphate + H+ + NADH in the cytosol. Glycerol-3-phosphate dehydrogenase (NAD) (EC 1.1.1.94), encoded by CHCC10675_ID_28_28.
- Glycerol 3-phosphate + Menaquinone 7 => Dihydroxyacetone phosphate + Menaquinol 7 in the cytosol. Glycerol 3 phosphate dehydrogenase  menaquinone 7, encoded by CHCC10675_ID_37_6.
- 2-Acyl-sn-glycero-3-phosphoglycerol (n-C16:1) + ATP + Hexadecenoate (n-C16:1) => AMP + Phosphatidylglycerol (dihexadec-9-enoyl, n-C16:1) + Diphosphate in the cytosol. 2-acyl-glycerophospho-glycerol acyltransferase (n-C16:1), no gene assigned.
- 2-Acyl-sn-glycero-3-phosphoglycerol (n-C12:0) + H2O => Dodecanoate (n-C12:0) + Glycerophosphoglycerol + H+ in the cytosol. Lysophospholipase L2 (2-acylglycerophosphoglycerol, n-C12:0), no gene assigned.
- 2-Acyl-sn-glycero-3-phosphoethanolamine (n-C12:0) + ATP + Dodecanoate (n-C12:0) => AMP + Phosphatidylethanolamine (didodecanoyl, n-C12:0) + Diphosphate in the cytosol. 2-acyl-glycerophospho-ethanolamine acyltransferase (n-C12:0), no gene assigned.
- Glycerophosphoglycerol + H2O => Glycerol + Glycerol 3-phosphate + H+ in the cytosol. Glycerophosphodiester phosphodiesterase (Glycerophosphoglycerol) (EC 3.1.4.46), encoded by CHCC10675_ID_22_78 or CHCC10675_ID_32_194 or CHCC10675_ID_32_60.
- 2-Acyl-sn-glycero-3-phosphoglycerol (n-C14:0) + H2O => Glycerophosphoglycerol + H+ + Tetradecanoate (n-C14:0) in the cytosol. Lysophospholipase L2 (2-acylglycerophosphoglycerol, n-C14:0), no gene assigned.
- 2-Acyl-sn-glycero-3-phosphoethanolamine (n-C14:0) + ATP + Tetradecanoate (n-C14:0) => AMP + Phosphatidylethanolamine (ditetradecanoyl, n-C14:0) + Diphosphate in the cytosol. 2-acyl-glycerophospho-ethanolamine acyltransferase (n-C14:0), no gene assigned.
- 2-Acyl-sn-glycero-3-phosphoglycerol (n-C14:1) + H2O => Glycerophosphoglycerol + H+ + Tetradecenoate (n-C14:1) in the cytosol. Lysophospholipase L2 (2-acylglycerophosphoglycerol, n-C14:1), no gene assigned.
- 2-Acyl-sn-glycero-3-phosphoethanolamine (n-C14:1) + ATP + Tetradecenoate (n-C14:1) => AMP + Phosphatidylethanolamine (ditetradec-7-enoyl, n-C14:1) + Diphosphate in the cytosol. 2-acyl-glycerophospho-ethanolamine acyltransferase (n-C14:1), no gene assigned.
- 2-Acyl-sn-glycero-3-phosphoglycerol (n-C14:1) + ATP + Tetradecenoate (n-C14:1) => AMP + Phosphatidylglycerol (ditetradec-7-enoyl, n-C14:1) + Diphosphate in the cytosol. 2-acyl-glycerophospho-glycerol acyltransferase (n-C14:1), no gene assigned.
- 2-Acyl-sn-glycero-3-phosphoglycerol (n-C16:1) + H2O => Glycerophosphoglycerol + H+ + Hexadecenoate (n-C16:1) in the cytosol. Lysophospholipase L2 (2-acylglycerophosphoglycerol, n-C16:1), no gene assigned.
- 2-Acyl-sn-glycero-3-phosphoglycerol (n-C18:0) + H2O => Glycerophosphoglycerol + H+ + Octadecanoate (n-C18:0) in the cytosol. Lysophospholipase L2 (2-acylglycerophosphoglycerol, n-C18:0), no gene assigned.
- 2-Acyl-sn-glycero-3-phosphoethanolamine (n-C18:0) + ATP + Octadecanoate (n-C18:0) => AMP + Phosphatidylethanolamine (dioctadecanoyl, n-C18:0) + Diphosphate in the cytosol. 2-acyl-glycerophospho-ethanolamine acyltransferase (n-C18:0) (EC 2.3.1.40), no gene assigned.
- 2-Acyl-sn-glycero-3-phosphoglycerol (n-C18:1) + H2O => Glycerophosphoglycerol + H+ + Octadecenoate (n-C18:1) in the cytosol. Lysophospholipase L2 (2-acylglycerophosphoglycerol, n-C18:1), no gene assigned.
- 2-Acyl-sn-glycero-3-phosphoethanolamine (n-C18:1) + ATP + Octadecenoate (n-C18:1) => AMP + Phosphatidylethanolamine (dioctadec-11-enoyl, n-C18:1) + Diphosphate in the cytosol. 2-acyl-glycerophospho-ethanolamine acyltransferase (n-C18:1), no gene assigned.
- H2O + 1,2-didodecanoyl-sn-glycerol 3-phosphate => 1,2-Diacyl-sn-glycerol (didodecanoyl, n-C12:0) + Phosphate in the periplasm. Phosphatidate phosphatase (periplasmic, n-C12:0), no gene assigned.
- H2O + 1,2-ditetradecanoyl-sn-glycerol 3-phosphate => 1,2-Diacyl-sn-glycerol (ditetradecanoyl, n-C14:0) + Phosphate in the periplasm. Phosphatidate phosphatase (periplasmic, n-C14:0), no gene assigned.
- H2O + 1,2-ditetradec-7-enoyl-sn-glycerol 3-phosphate => 1,2-Diacyl-sn-glycerol (ditetradec-7-enoyl, n-C14:1) + Phosphate in the periplasm. Phosphatidate phosphatase (periplasmic, n-C14:1), no gene assigned.
- H2O + 1,2-dihexadecanoyl-sn-glycerol 3-phosphate => 1,2-Diacyl-sn-glycerol (dihexadecanoyl, n-C16:0) + Phosphate in the periplasm. Phosphatidate phosphatase (periplasmic, n-C16:0) (EC 3.1.3.4), no gene assigned.
- H2O + 1,2-dihexadec-9-enoyl-sn-glycerol 3-phosphate => 1,2-Diacyl-sn-glycerol (dihexadec-9-enoyl, n-C16:1) + Phosphate in the periplasm. Phosphatidate phosphatase (periplasmic, n-C16:1), no gene assigned.
- H2O + 1,2-dioctadecanoyl-sn-glycerol 3-phosphate => 1,2-Diacyl-sn-glycerol (dioctadecanoyl, n-C18:0) + Phosphate in the periplasm. Phosphatidate phosphatase (periplasmic, n-C18:0), no gene assigned.
- H2O + 1,2-dioctadec-11-enoyl-sn-glycerol 3-phosphate => 1,2-Diacyl-sn-glycerol (dioctadec-11-enoyl, n-C18:1) + Phosphate in the periplasm. Phosphatidate phosphatase (periplasmic, n-C18:1), no gene assigned.
- H2O + Phosphatidylglycerophosphate (didodecanoyl, n-C12:0) => Phosphatidylglycerol (didodecanoyl, n-C12:0) + Phosphate in the periplasm. Phosphatidylglycerol phosphate phosphatase (periplasm, n-C14:0) (EC 3.1.3.27), no gene assigned.
- H2O + Phosphatidylglycerol (didodecanoyl, n-C12:0) => 2-Acyl-sn-glycero-3-phosphoglycerol (n-C12:0) + Dodecanoate (n-C12:0) + H+ in the periplasm. Phospholipase A1 (phosphatidylglycerol, n-C12:0) (periplasm), no gene assigned.
- H2O + Phosphatidylglycerophosphate (ditetradecanoyl, n-C14:0) => Phosphatidylglycerol (ditetradecanoyl, n-C14:0) + Phosphate in the periplasm. Phosphatidylglycerol phosphate phosphatase (periplasm, n-C14:0), no gene assigned.
- H2O + Phosphatidylglycerol (ditetradecanoyl, n-C14:0) => 2-Acyl-sn-glycero-3-phosphoglycerol (n-C14:0) + H+ + Tetradecanoate (n-C14:0) in the periplasm. Phospholipase A1 (phosphatidylglycerol, n-C14:0) (periplasm), no gene assigned.
- H2O + Phosphatidylglycerophosphate (ditetradec-7-enoyl, n-C14:1) => Phosphatidylglycerol (ditetradec-7-enoyl, n-C14:1) + Phosphate in the periplasm. Phosphatidylglycerol phosphate phosphatase (periplasm, n-C14:1), no gene assigned.
- H2O + Phosphatidylglycerol (ditetradec-7-enoyl, n-C14:1) => 2-Acyl-sn-glycero-3-phosphoglycerol (n-C14:1) + H+ + Tetradecenoate (n-C14:1) in the periplasm. Phospholipase A1 (phosphatidylglycerol, n-C14:1) (periplasm), no gene assigned.
- H2O + Phosphatidylglycerophosphate (dihexadecanoyl, n-C16:0) => Phosphatidylglycerol (dihexadecanoyl, n-C16:0) + Phosphate in the periplasm. Phosphatidylglycerol phosphate phosphatase (periplasm, n-C16:0) (EC 3.1.3.27), no gene assigned.
- H2O + Phosphatidylglycerol (dihexadecanoyl, n-C16:0) => 2-Acyl-sn-glycero-3-phosphoglycerol (n-C16:0) + H+ + Hexadecanoate (n-C16:0) in the periplasm. Phospholipase A1 (phosphatidylglycerol, n-C16:0) (periplasm), no gene assigned.
- H2O + Phosphatidylglycerol (dihexadecanoyl, n-C16:0) => 1-Acyl-sn-glycero-3-phosphoglycerol (n-C16:0) + H+ + Hexadecanoate (n-C16:0) in the periplasm. Phospholipase A2 (phosphatidylglycerol, n-C16:0) (periplasm), no gene assigned.
- 1-Acyl-sn-glycero-3-phosphoglycerol (n-C16:0) + H2O => Glycerophosphoglycerol + H+ + Hexadecanoate (n-C16:0) in the periplasm. Lysophospholipase L1 (2-acylglycerophosphoglycerol, n-C16:0) (periplasm), no gene assigned.
- H2O + Phosphatidylglycerophosphate (dihexadec-9-enoyl, n-C16:1) => Phosphatidylglycerol (dihexadec-9-enoyl, n-C16:1) + Phosphate in the periplasm. Phosphatidylglycerol phosphate phosphatase (periplasm, n-C16:1) (EC 3.1.3.27), no gene assigned.
- H2O + Phosphatidylglycerol (dihexadec-9-enoyl, n-C16:1) => 2-Acyl-sn-glycero-3-phosphoglycerol (n-C16:1) + H+ + Hexadecenoate (n-C16:1) in the periplasm. Phospholipase A1 (phosphatidylglycerol, n-C16:1) (periplasm), no gene assigned.
- H2O + Phosphatidylglycerophosphate (dioctadecanoyl, n-C18:0) => Phosphatidylglycerol (dioctadecanoyl, n-C18:0) + Phosphate in the periplasm. Phosphatidylglycerol phosphate phosphatase (periplasm, n-C18:0) (EC 3.1.3.27), no gene assigned.
- H2O + Phosphatidylglycerol (dioctadecanoyl, n-C18:0) => 2-Acyl-sn-glycero-3-phosphoglycerol (n-C18:0) + H+ + Octadecanoate (n-C18:0) in the periplasm. Phospholipase A1 (phosphatidylglycerol, n-C18:0) (periplasm), no gene assigned.
- H2O + Phosphatidylglycerophosphate (dioctadec-11-enoyl, n-C18:1) => Phosphatidylglycerol (dioctadec-11-enoyl, n-C18:1) + Phosphate in the periplasm. Phosphatidylglycerol phosphate phosphatase (periplasm, n-C18:1) (EC 3.1.3.27), no gene assigned.
- H2O + Phosphatidylglycerol (dioctadec-11-enoyl, n-C18:1) => 2-Acyl-sn-glycero-3-phosphoglycerol (n-C18:1) + H+ + Octadecenoate (n-C18:1) in the periplasm. Phospholipase A1 (phosphatidylglycerol, n-C18:1) (periplasm), no gene assigned.
- H2O + Phosphatidylethanolamine (didodecanoyl, n-C12:0) => 2-Acyl-sn-glycero-3-phosphoethanolamine (n-C12:0) + Dodecanoate (n-C12:0) + H+ in the periplasm. Phospholipase A1 (phosphatidylethanolamine, n-C12:0) (periplasm), no gene assigned.
- H2O + Phosphatidylethanolamine (ditetradecanoyl, n-C14:0) => 2-Acyl-sn-glycero-3-phosphoethanolamine (n-C14:0) + H+ + Tetradecanoate (n-C14:0) in the periplasm. Phospholipase A1 (phosphatidylethanolamine, n-C14:0) (periplasm), no gene assigned.
- H2O + Phosphatidylethanolamine (ditetradec-7-enoyl, n-C14:1) => 2-Acyl-sn-glycero-3-phosphoethanolamine (n-C14:1) + H+ + Tetradecenoate (n-C14:1) in the periplasm. Phospholipase A1 (phosphatidylethanolamine, n-C14:1) (periplasm), no gene assigned.
- H2O + Phosphatidylethanolamine (dihexadec-9enoyl, n-C16:1) => 2-Acyl-sn-glycero-3-phosphoethanolamine (n-C16:1) + H+ + Hexadecenoate (n-C16:1) in the periplasm. Phospholipase A1 (phosphatidylethanolamine, n-C16:1) (periplasm), no gene assigned.
- H2O + Phosphatidylethanolamine (dioctadecanoyl, n-C18:0) => 2-Acyl-sn-glycero-3-phosphoethanolamine (n-C18:0) + H+ + Octadecanoate (n-C18:0) in the periplasm. Phospholipase A1 (phosphatidylethanolamine, n-C18:0) (periplasm) (EC 3.1.1.32), no gene assigned.
- H2O + Phosphatidylethanolamine (dioctadec-11-enoyl, n-C18:1) => 2-Acyl-sn-glycero-3-phosphoethanolamine (n-C18:1) + H+ + Octadecenoate (n-C18:1) in the periplasm. Phospholipase A1 (phosphatidylethanolamine, n-C18:1) (periplasm), no gene assigned.
- H2O + Phosphatidylethanolamine (dihexadecanoyl, n-C16:0) => 1-Acyl-sn-glycero-3-phosphoethanolamine (n-C16:0) + H+ + Hexadecanoate (n-C16:0) in the periplasm. Phospholipase A2 (phosphatidylethanolamine, n-C16:0) (periplasm), no gene assigned.
- 1-Acyl-sn-glycero-3-phosphoethanolamine (n-C16:0) + H2O => Sn-Glycero-3-phosphoethanolamine + H+ + Hexadecanoate (n-C16:0) in the periplasm. Lysophospholipase L1 (2-acylglycerophosphoethanolamine, n-C16:0) (periplasm), no gene assigned.